One subsystem of Penicillium chrysogenum genome-scale model (SysBioChalmers/RAVEN), a genome-scale metabolic model of Penicillium chrysogenum: 14 reactions and 17 genes.

1. pyruvate:2-oxobutanoate acetaldehydetransferase (decarboxylating), EC 2.2.1.6
   2-oxobutanoate + pyruvate → acetohydroxybutyrate + CO2  (mitochondria)
   Genes: (Pc13g10120 and Pc22g18410) or Pc20g11440 or Pc22g23110
   Evidence: PMID 18820685, 12626680
   KEGG R08648

2. (S)-2-aceto-2-hydroxybutanoate:NADP+ oxidoreductase (isomerizing), EC 1.1.1.86
   acetohydroxybutyrate + NADPH → (R)-3-hydroxy-3-methyl-2-oxopentanoate + NADP(+)  (mitochondria)
   Genes: Pc13g15810
   Evidence: PMID 18820685, 12626680
   KEGG R05069
   Note: changed substrate due to error in template

3. (R)-2,3-dihydroxy-3-methylpentanoate:NADP+ oxidoreductase (isomerizing), EC 1.1.1.86
   (R)-3-hydroxy-3-methyl-2-oxopentanoate + NADPH → (2R,3R)-2,3-dihydroxy-3-methylpentanoate + NADP(+)  (mitochondria)
   Genes: Pc13g15810
   Evidence: PMID 18820685, 12626680
   KEGG R05068
   Note: changed substrate due to error in template

4. (R)-2,3-dihydroxy-3-methylpentanoate:NADP+ oxidoreductase (isomerizing), EC 4.2.1.9
   (2R,3R)-2,3-dihydroxy-3-methylpentanoate → 3-methyl-2-oxopentanoate + H2O  (mitochondria)
   Genes: Pc22g11360 or Pc13g02430 or Pc22g22710
   Evidence: PMID 18820685, 12626680
   KEGG R05068

5. (S)-2-acetolactate methylmutase, EC 1.1.1.86
   2-acetolactate → (R)-3-hydroxy-3-methyl-2-oxobutanoate  (mitochondria)
   Genes: Pc13g15810
   Evidence: PMID 18820685, 12626680
   KEGG R05071
   Note: changed substrate due to error in template

6. (R)-2,3-dihydroxy-3-methylbutanoate:NADP+ oxidoreductase (isomerizing), EC 1.1.1.86
   (R)-3-hydroxy-3-methyl-2-oxobutanoate + NADPH → (R)-2,3-dihydroxy-3-methylbutanoate + NADP(+)  (mitochondria)
   Genes: Pc13g15810
   Evidence: PMID 18820685, 12626680
   KEGG R04440
   Note: changed substrate due to error in template

7. (R)-2,3-dihydroxy-3-methylbutanoate hydro-lyase, EC 4.2.1.9
   (R)-2,3-dihydroxy-3-methylbutanoate → 3-methyl-2-oxobutanoate + H2O  (mitochondria)
   Genes: Pc22g11360 or Pc13g02430 or Pc22g22710
   Evidence: PMID 18820685, 12626680
   KEGG R04441

8. L-valine:2-oxoglutarate aminotransferase, EC 2.6.1.42
   3-methyl-2-oxobutanoate + L-glutamate ⇌ 2-oxoglutarate + L-valine  (mitochondria)
   Genes: Pc12g12060 or Pc22g16780 or Pc22g20630 or Pc21g10820 or Pc22g22510
   Evidence: PMID 10799985, 12626680
   KEGG R01214
   Note: complex in template models

9. acetyl-CoA:3-methyl-2-oxobutanoate C-acetyltransferase (thioester-hydrolysing, carboxymethyl-forming), EC 2.3.3.13
   3-methyl-2-oxobutanoate + acetyl-CoA + H2O → 2-isopropylmalate + CoA  (mitochondria)
   Genes: Pc21g23240
   Evidence: PMID 10799985, 10799990, 12626680
   KEGG R01213

10. 3-isopropylmalate hydro-lyase, EC 4.2.1.33
   3-isopropylmalate ⇌ 2-isopropylmaleate + H2O  (cytosol)
   Genes: Pc15g00510
   Evidence: PMID 18820685, 12626680
   KEGG R04001

11. 2-isopropylmalate hydro-lyase, EC 4.2.1.33
   2-isopropylmalate ⇌ 2-isopropylmaleate + H2O  (cytosol)
   Genes: Pc15g00510
   Evidence: PMID 18820685, 12626680
   KEGG R03968

12. 3-isopropylmalate dehydrogenase, EC 1.1.1.85
   3-isopropylmalate + NAD(+) ⇌ (2S)-2-isopropyl-3-oxosuccinate + NADH  (cytosol)
   Genes: Pc16g13350 or Pc22g00840
   Evidence: PMID 10799985, 12626680
   Note: Moved to cytosolic, see 12626680

13. spontaneous conversion
   (2S)-2-isopropyl-3-oxosuccinate → 4-methyl-2-oxopentanoate + CO2  (cytosol)
   Evidence: PMID 12626680
   KEGG R01652
   Note: localized to cytosol as in reference

14. branched chain amino acid aminotransferase, EC 2.6.1.42
   4-methyl-2-oxopentanoate + L-glutamate ⇌ 2-oxoglutarate + L-leucine  (cytosol)
   Genes: Pc12g12060 or Pc22g16780 or Pc22g20630 or Pc21g10820 or Pc22g22510
   Evidence: PMID 10799985, 12626680
   Note: very hard to differentiate between functions. Moved to cytosolic, see 12626680. changed to allow for spontaneous decarboxylation of (2S)-2-isopropyl-3-oxosuccinate

Genes: Pc12g12060, Pc22g16780, Pc22g20630, Pc21g10820, Pc22g22510, Pc13g10120, Pc22g18410, Pc20g11440, Pc22g23110, Pc13g15810, Pc22g11360, Pc13g02430, Pc22g22710, Pc21g23240, Pc15g00510, Pc16g13350, Pc22g00840

Subsystem: Valine, leucine and isoleucine biosynthesis